Homo sapiens (RyanYip-Kat/scCompass): Glycerophospholipid Metabolism
Organism: Homo sapiens
38 reactions and 52 genes.

- Ach c + H2O → Acetate + Choline + H+ in the extracellular space. Acetylcholinesterase (EC 3.1.1.7, 3.1.1.8), encoded by ACHE or ACHE.
- Akdhap hs c + H+ + Nicotinamide adenine dinucleotide phosphate - reduced → Akgp hs c + Nicotinamide adenine dinucleotide phosphate in the cytosol. Alkyl glycerol phosphate reductase, no gene assigned.
- Rtotal2 c + Akgp hs c + H+ → Ak2gp hs c + H2O in the cytosol. Alkyl glycerol phosphate acyltransferase, no gene assigned.
- Ak2gp hs c + H2O → Ak2g hs c + Phosphate in the cytosol. Alkyl glycerol phosphate hydrolase, no gene assigned.
- Ak2g hs c + CDPcholine → Ak2gchol hs c + CMP + H2O + H+ in the cytosol. Alkyl acylglycerol phosphocholine transferase, no gene assigned.
- Ak2gchol hs c + H2O → Rtotal2 c + Ak2lgchol hs c + H+ in the cytosol. Phospholipase A2, no gene assigned.
- Acetyl-CoA + Ak2lgchol hs c → Coenzyme A + Paf hs c in the cytosol. Alkyl glycerol phosphocholine acetyl transferase, no gene assigned.
- H2O + Paf hs c → Acetate + Ak2lgchol hs c + H+ in the cytosol. Platelet-activating factor acetylhydrolase, encoded by (PAFAH1B2 and PAFAH1B3) or PAFAH2 or (PAFAH1B3 and PAFAH1B2 and PAFAH1B1).
- Ak2g hs c + CDPethanolamine + H+ → Ak2gpe hs c + CMP + H2O in the cytosol. Alkyl acylglycerol phosphoethanolamine transferase, no gene assigned.
- Ak2gpe hs c + H+ + Nicotinamide adenine dinucleotide phosphate - reduced + O2 → Dak2gpe hs c + 2 H2O + Nicotinamide adenine dinucleotide phosphate in the cytosol. Alkyl acyl glycerophosphoethanolamine desaturase, no gene assigned.
- Adhap hs c + AlkylR1oh x → Rtotal c + Akdhap hs c + H+ in the peroxisome/glyoxysome. Alkylglycerone phosphate synthase, encoded by AGPS.
- CTP + H+ + Pa hs c → Cdpdag hs c + Diphosphate in the cytosol. Phosphatidate cytidylyltransferase, encoded by CDS1.
- Cdpdag hs c + Myo-Inositol ⇌ CMP + H+ + Pail hs c in the cytosol. Phosphatidylinositol synthase (Homo sapiens), encoded by CDIPT or CDIPT.
- ATP + Pail hs c → ADP + H+ + Pail4p hs c in the cytosol. Phosphatidylinositol 4-kinase, encoded by PI4K2A or PI4KB or PI4KA.
- ATP + Pail4p hs c → ADP + H+ + Pail45p hs c in the cytosol. Phosphatidylinositol 4-phosphate 5-kinase, encoded by PIP4K2A or PIP5K1B or PIP5K1A or PIKFYVE or PIKFYVE or PIP4K2B or PIP4K2C or PIP5K1C or PIP4K2B or PIKFYVE.
- Cdpdag hs c + Glycerol 3-phosphate → CMP + H+ + Pgp hs c in the cytosol. Phosphatidyl-CMP: glycerophosphate phosphatidyltransferase, encoded by PGS1.
- CTP + H+ + Pa hs c → Cdpdag hs c + Diphosphate in the mitochondria. Phosphatidate cytidylyltransferase, encoded by CDS2.
- Acetyl-CoA + Choline ⇌ Ach c + Coenzyme A in the nucleus. Choline O-acetyltransferase (EC 2.3.1.6), encoded by CHAT or CHAT or CHAT or CHAT.
- CTP + H+ + Ntm2amep c → Cmpntm2amep c + Diphosphate in the cytosol. Choline-phosphate cytidylyltransferase (EC 2.7.7.15), encoded by PCYT1B or PCYT1A.
- 2ameph c + CTP + H+ → Cmp2amep c + Diphosphate in the cytosol. Ethanolamine-phosphate cytidylyltransferase (EC 2.7.7.14), encoded by PCYT2.
- ATP + Glycerol → ADP + Glycerol 3-phosphate + H+ in the cytosol. Glycerol kinase (EC 2.7.1.30), encoded by GK or GK or GK2 or GK3.
- Glycerol 3-phosphate + Nicotinamide adenine dinucleotide ⇌ Dihydroxyacetone phosphate + H+ + Nicotinamide adenine dinucleotide - reduced in the cytosol. Glycerol-3-phosphate dehydrogenase (NAD) (EC 1.1.1.8, 1.1.1.94), encoded by GPD1.
- Dihydroxyacetone phosphate + H2O → Dihydroxyacetone + Phosphate in the cytosol. Alkaline phosphatase (EC 3.1.3, 3.1.3.1, 3.1.3.2), encoded by ALPL or ALPI or ALPG or ALPP.
- ATP + Glycerol → ADP + Glycerol 3-phosphate + H+ in the mitochondria. Glycerol kinase (EC 2.7.1.30), encoded by GK or GK or GK2 or GK3.
- H2O + Paf hs c → Acetate + Ak2lgchol hs c + H+ in the extracellular space. Platelet-activating factor acetylhydrolase, encoded by PLA2G7.
- H2O + Pchol hs c → Rtotal2 c + H+ + Lpchol hs c in the extracellular space. PLA2 2e, encoded by PLA2G1B or PLA2G5 or PLA2G2A or PLA2G2E or PLA2G2D or PLA2G10 or PLA2G2F or PLA2G12A.
- CDPcholine + Dag hs c → CMP + H+ + Pchol hs c in the cytosol. Choline phosphotransferase, encoded by CEPT1 or CHPT1.
- H2O + Pchol hs c → Rtotal2 c + H+ + Lpchol hs c in the cytosol. PLA2 2, encoded by PLA2G2A or PLA2G6 or PLA2G6.
- H2O + Lpchol hs c → Rtotal c + Sn-Glycero-3-phosphocholine + H+ in the cytosol. Lysophospholipase, encoded by CLC or PLA2G4A or LGALS13.
- Sn-Glycero-3-phosphocholine + H2O → Choline + Glycerol 3-phosphate + H+ in the cytosol. Glycerophosphodiester phosphodiesterase (Glycerophosphocholine) (EC 3.1.4.2, 3.1.4.46), no gene assigned.
- Acetyl-CoA + Choline ⇌ Ach c + Coenzyme A in the cytosol. Choline O-acetyltransferase (EC 2.3.1.6), encoded by CHAT or CHAT or CHAT or CHAT.
- ATP + Choline → ADP + Choline phosphate + H+ in the cytosol. Choline kinase (EC 2.7.1.32), encoded by CHKA or CHKA or CHKB or CHKB.
- Choline phosphate + H2O → Choline + Phosphate in the cytosol. Choline phosphate phosphatase (EC 3.1.3.75), encoded by PHOSPHO1.
- Choline phosphate + CTP + H+ → CDPcholine + Diphosphate in the cytosol. Choline phosphate cytididyltransferase (EC 2.7.7.15), encoded by PCYT1A or PCYT1B.
- CDPethanolamine + Dag hs c → CMP + H+ + Pe hs c in the cytosol. Ethanolamine phosphotransferase (EC 2.7.8.1), encoded by CEPT1.
- ATP + Ethanolamine → ADP + Ethanolamine phosphate + H+ in the cytosol. Ethanolamine kinase (EC 2.7.1.82), encoded by CHKA or CHKA or ETNK1 or ETNK2.
- Ethanolamine phosphate + H2O → Ethanolamine + Phosphate in the cytosol. Ethanolamine phosphate phosphatase (EC 3.1.3.75), encoded by PHOSPHO1.
- CTP + Ethanolamine phosphate + H+ → CDPethanolamine + Diphosphate in the cytosol. Phosphoethanolamine cytidyltransferase (EC 2.7.7.14), encoded by PCYT2.